One subsystem of EMBL GEMs Anaerostipes caccae DSM 14662, a genome-scale metabolic model of Anaerostipes caccae DSM 14662: 10 reactions and 11 genes.
The model file names no subsystems; reactions are grouped by the subsystem or pathway that their identifiers have in BiGG, VMH, KEGG or MetaCyc, so a group may be only a fragment of its pathway.

1. Allantoate amidinohydrolase  reversible, EC 3.5.3.4
   Allantoate + H2O ⇌ (-)-Ureidoglycolate + Urea  (cytosol)
   Genes: LCQ53_RS06540

2. 1-(5-phosphoribosyl)-5-[(5-phosphoribosylamino)methylideneamino)imidazole-4-carboxamide isomerase, EC 5.3.1.16
   1-(5-Phosphoribosyl)-5-[(5-phosphoribosylamino)methylideneamino]imidazole-4-carboxamide ⇌ 5-[(5-phospho-1-deoxyribulos-1-ylamino)methylideneamino]-1-(5-phosphoribosyl)imidazole-4-carboxamide  (cytosol)
   Genes: WP_006568427.1

3. Imidazole-glycerol-3-phosphate synthase, EC 4.1.3.-
   L-Glutamine + 5-[(5-phospho-1-deoxyribulos-1-ylamino)methylideneamino]-1-(5-phosphoribosyl)imidazole-4-carboxamide → 5-Amino-1-(5-Phospho-D-ribosyl)imidazole-4-carboxamide + D-erythro-1-(Imidazol-4-yl)glycerol 3-phosphate + L-Glutamate + H+  (cytosol)
   Genes: hisF or WP_006565893.1 or (hisF and WP_006565893.1)

4. Imidazoleglycerol-phosphate dehydratase, EC 4.2.1.19
   D-erythro-1-(Imidazol-4-yl)glycerol 3-phosphate → H2O + 3-(Imidazol-4-yl)-2-oxopropyl phosphate  (cytosol)
   Genes: WP_006567180.1

5. Histidinol-phosphate transaminase, EC 2.6.1.9
   L-Glutamate + 3-(Imidazol-4-yl)-2-oxopropyl phosphate → 2-Oxoglutarate + L-Histidinol phosphate  (cytosol)
   Genes: WP_039946118.1

6. Histidinol-phosphatase, EC 3.1.3.15
   H2O + L-Histidinol phosphate → L-Histidinol + Phosphate  (cytosol)
   Genes: WP_039946057.1

7. Histidinol dehydrogenase, EC 1.1.1.23
   H2O + L-Histidinol + 2 NAD+ → 3 H+ + L-Histidine + 2 NADH  (cytosol)
   Genes: WP_006567181.1

8. Phosphoribosylpyrophosphate synthetase, EC 2.7.6.1
   ATP + Alpha-D-Ribose 5-phosphate ⇌ AMP + H+ + 5-Phospho-alpha-D-ribose 1-diphosphate  (cytosol)
   Genes: LCQ53_RS07600

9. ATP phosphoribosyltransferase, EC 2.4.2.17
   ATP + 5-Phospho-alpha-D-ribose 1-diphosphate → Diphosphate + 1-(5-Phosphoribosyl)-ATP  (cytosol)
   Genes: WP_006567182.1

10. Phosphoribosyl-ATP pyrophosphatase, EC 3.6.1.31
   H2O + 1-(5-Phosphoribosyl)-ATP → H+ + Diphosphate + 1-(5-Phosphoribosyl)-AMP  (cytosol)
   Genes: WP_006567179.1

Genes: LCQ53_RS06540, WP_006567182.1, WP_006567181.1, WP_039946057.1, WP_039946118.1, hisF, WP_006565893.1, WP_006567180.1, WP_006567179.1, WP_006568427.1, LCQ53_RS07600

Subsystem: Histidine metabolism